Amino sugar and nucleotide sugar metabolism - Microbacterium sp. Clip185
KEGG pathway mcli00520
Organism: Microbacterium sp. Clip185 (Prokaryotes > Bacteria > Actinomycetota > Microbacterium)
The steps and any description are KEGG's general ones. This genome's genes are matched to them by orthology.
Only part of this genome's gene assignments is listed here.
Class: Metabolism > Glycan biosynthesis and metabolism

[UDP-MurNAc biosynthesis, Fru-6P => UDP-MurNAc (module M00995, complete in this genome)]
1. D-Fructose 6-phosphate => D-Glucosamine 6-phosphate. L-Glutamine + D-Fructose 6-phosphate <=> L-Glutamate + D-Glucosamine 6-phosphate (R00768, EC 2.6.1.16). Catalysed by glutamine---fructose-6-phosphate transaminase (isomerizing): glmS (PQV94_03370).
2. D-Glucosamine 6-phosphate <=> alpha-D-Glucosamine 1-phosphate. Reaction R02060.
3. alpha-D-Glucosamine 1-phosphate => N-Acetyl-alpha-D-glucosamine 1-phosphate. Acetyl-CoA + alpha-D-Glucosamine 1-phosphate <=> CoA + N-Acetyl-alpha-D-glucosamine 1-phosphate (R05332, EC 2.3.1.157). Catalysed by bifunctional UDP-N-acetylglucosamine pyrophosphorylase / glucosamine-1-phosphate N-acetyltransferase: glmU (PQV94_10545).
4. N-Acetyl-alpha-D-glucosamine 1-phosphate => UDP-N-acetyl-alpha-D-glucosamine. UTP + N-Acetyl-alpha-D-glucosamine 1-phosphate <=> Diphosphate + UDP-N-acetyl-alpha-D-glucosamine (R00416, EC 2.7.7.23). Catalysed by bifunctional UDP-N-acetylglucosamine pyrophosphorylase / glucosamine-1-phosphate N-acetyltransferase: glmU.
5. UDP-N-acetyl-alpha-D-glucosamine => UDP-N-acetyl-3-(1-carboxyvinyl)-D-glucosamine. Phosphoenolpyruvate + UDP-N-acetyl-alpha-D-glucosamine <=> UDP-N-acetyl-3-(1-carboxyvinyl)-D-glucosamine + Orthophosphate (R00660, EC 2.5.1.7). Catalysed by UDP-N-acetylglucosamine 1-carboxyvinyltransferase: murA (PQV94_08850).
6. UDP-N-acetyl-3-(1-carboxyvinyl)-D-glucosamine => UDP-N-acetylmuramate. Reaction R03191 or R03192.

[UDP-Glc biosynthesis, Glc => UDP-Glc (module M00549, complete in this genome)]
1. alpha-D-Glucose => alpha-D-Glucose 6-phosphate. Polyphosphate + alpha-D-Glucose <=> Polyphosphate + alpha-D-Glucose 6-phosphate (R02189, EC 2.7.1.63). Catalysed by polyphosphate glucokinase: PQV94_07085.
2. alpha-D-Glucose 6-phosphate <=> D-Glucose 1-phosphate. D-Glucose 1-phosphate <=> alpha-D-Glucose 6-phosphate (R00959, EC 5.4.2.2). Catalysed by phosphoglucomutase: pgm (PQV94_02415).
3. D-Glucose 1-phosphate <=> UDP-glucose. UTP + D-Glucose 1-phosphate <=> Diphosphate + UDP-glucose (R00289, EC 2.7.7.9). Catalysed by UTP--glucose-1-phosphate uridylyltransferase: galU (PQV94_02885), galU (PQV94_11025).

[Further reactions]
alpha-D-Galactose => alpha-D-Galactose 1-phosphate. ATP + alpha-D-Galactose <=> ADP + alpha-D-Galactose 1-phosphate (R01092, EC 2.7.1.6). Catalysed by galactokinase: galK (PQV94_02335).
N-Acetyl-D-glucosamine 6-phosphate => D-Glucosamine 6-phosphate. N-Acetyl-D-glucosamine 6-phosphate + H2O <=> D-Glucosamine 6-phosphate + Acetate (R02059, EC 3.5.1.25). Catalysed by N-acetylglucosamine-6-phosphate deacetylase: nagA (PQV94_03765).
alpha-D-Glucose 6-phosphate <=> beta-D-Fructose 6-phosphate (R02740, EC 5.3.1.9). Catalysed by glucose-6-phosphate isomerase: pgi (PQV94_10520).
alpha-D-Glucose 6-phosphate <=> D-Fructose 6-phosphate (R13199, EC 5.3.1.9). Catalysed by glucose-6-phosphate isomerase: pgi.
D-Glucose 1-phosphate <=> ADP-glucose. ATP + D-Glucose 1-phosphate <=> Diphosphate + ADP-glucose (R00948, EC 2.7.7.27). Catalysed by glucose-1-phosphate adenylyltransferase: glgC (PQV94_07955).

[Modules complete in this genome]
UDP-Glc biosynthesis, Glc => UDP-Glc (M00549)
UDP-Gal biosynthesis, Gal => UDP-Gal (M00554)
UDP-GlcNAc biosynthesis, prokaryotes, Fru-6P => UDP-GlcNAc (M00909)
UDP-MurNAc biosynthesis, Fru-6P => UDP-MurNAc (M00995)
